One subsystem of AGORA2 Enterococcus faecium Com15, a genome-scale metabolic model of Enterococcus faecium Com15, version 2.01: 5 reactions and 7 genes.

- beta-carotene + O2 => 2 All-trans-Retinal in the cytosol. Beta-Carotene Dioxygenase (EC 1.13.11.63, 1.14.99.36), encoded by E6A31_RS04005.
- Nicotinamide adenine dinucleotide + All-trans-Retinol <=> proton + Nicotinamide adenine dinucleotide - reduced + All-trans-Retinal in the cytosol. Retinol Dehydrogenase (All-Trans) (EC 1.1.1.1, 1.1.1.105), encoded by EFWG_RS15140 or EFWG_RS13985 or WP_002315569.1.
- All-trans-Retinol <=> 11-cis-retinol in the cytosol. Retinol Isomerase (11-Cis) (EC 5.2.1.7), encoded by tpiA.
- Palmitoyl-CoA (n-C16:0CoA) + 11-cis-retinol <=> 11-Cis-Retinyl-Palmitate + Coenzyme A in the cytosol. Long-Chain-Alcohol O-Fatty-Acyltransferase (EC 2.3.1.75, 2.3.1.76, 2.3.1.135), encoded by EFWG_RS05970 or WP_002312157.1.
- Acyl coenzyme A + All-trans-Retinol <=> Retinyl Ester + Coenzyme A + proton in the cytosol. Acyl-CoA:retinol O-acyltransferase, encoded by EFWG_RS05970 or WP_002312157.1.

Subsystem: Vitamin A metabolism